Organism: Mus musculus
Category: Metabolic
Propagated by homology from PW035521

## Summary
A triglyceride (TG, triacylglycerol, TAG, or triacylglyceride) is an ester derived from glycerol and three fatty acids. Triglycerides are the main constituents of body fat in humans and other animals, as well as vegetable fat. They are also present in the blood to enable the bidirectional transference of adipose fat and blood glucose from the liver, and are a major component of human skin oils. (Wikipedia) De novo biosynthesis of triglycerides is also known as the phosphatidic acid pathway, and it is mainly associated with the liver and adipose tissue. All membrane-localized enzymes are coloured dark green in the image. First, dihydroxyacetone phosphate (or glycerone phosphate) from glycolysis is used by the cytosolic enzyme glycerol-3-phosphate dehydrogenase [NAD(+)] to synthesize sn-glycerol 3-phosphate. Second, the mitochondrial outer membrane enzyme glycerol-3-phosphate acyltransferase esterifies an acyl-group to the sn-1 position of sn-glycerol 3-phosphate to form 1-acyl-sn-glycerol 3-phosphate (lysophosphatidic acid or LPA). The next three steps are localized to the endoplasmic reticulum membrane. The enzyme 1-acyl-sn-glycerol-3-phosphate acyltransferase converts LPA into phosphatidic acid (1,2-diacyl-sn-glycerol 3-phosphate) by esterifying an acyl-group to the sn-2 position of the glycerol backbone. Next, magnesium-dependent phosphatidate phosphatase catalyzes the conversion of phosphatidic acid into diacylglycerol. Last, the enzyme diacylglycerol O-acyltransferase synthesizes triacylglycerol from diacylglycerol and a fatty acyl-CoA.

## Proteins
Glycerol-3-phosphate dehydrogenase [NAD(+)], cytoplasmic (Gpd1, P13707); Glycerol-3-phosphate dehydrogenase [NAD(+)], cytoplasmic (Gpd1, Q5DTS5); Glycerol-3-phosphate acyltransferase; 1-acyl-sn-glycerol-3-phosphate acyltransferase

## Genes in the diagram
Gpam, Agpat1, Lpin1, Dgat1

## Metabolites
Coenzyme A; DG(20:2(11Z,14Z)/18:3(6Z,9Z,12Z)/0:0); Dihomo-γ-Linolenoyl-CoA; Dihydroxyacetone phosphate; Eicosadienoyl-CoA; Glycerol 3-phosphate; Hydrogen Ion; LysoPA(20:2(11Z,14Z)/0:0); NAD; NADH; PA(20:2(11Z,14Z)/18:3(6Z,9Z,12Z)); Phosphate; TG(20:2(11Z,14Z)/18:3(6Z,9Z,12Z)/20:3(8Z,11Z,14Z)); Water; γ-Linolenoyl-CoA

## Reactions among these elements
1. Dihydroxyacetone phosphate + NADH => Glycerol 3-phosphate + NAD; enzyme: Glycerol-3-phosphate dehydrogenase [NAD(+)], cytoplasmic (Gpd1)
2. Eicosadienoyl-CoA + Glycerol 3-phosphate => Coenzyme A + LysoPA(20:2(11Z,14Z)/0:0); enzyme: Glycerol-3-phosphate acyltransferase (Gpam)
3. LysoPA(20:2(11Z,14Z)/0:0) + γ-Linolenoyl-CoA => Coenzyme A + PA(20:2(11Z,14Z)/18:3(6Z,9Z,12Z)); enzyme: 1-Acyl-sn-glycerol-3-phosphate acyltransferase
4. PA(20:2(11Z,14Z)/18:3(6Z,9Z,12Z)) + Water => DG(20:2(11Z,14Z)/18:3(6Z,9Z,12Z)/0:0) + Phosphate; enzyme: Phosphatidate phosphatase
5. DG(20:2(11Z,14Z)/18:3(6Z,9Z,12Z)/0:0) + Dihomo-γ-Linolenoyl-CoA => TG(20:2(11Z,14Z)/18:3(6Z,9Z,12Z)/20:3(8Z,11Z,14Z)) + Coenzyme A; enzyme: Diacylglycerol O-acyltransferase

Pathway: De Novo Triacylglycerol Biosynthesis TG(20:2(11Z,14Z)/18:3(6Z,9Z,12Z)/20:3(8Z,11Z,14Z)) (PW142770)